One subsystem of Path2Models BMID000000142603, a genome-scale metabolic model of Cyanobium gracile (strain ATCC 27147 / PCC 6307): 2 reactions and 2 genes.
The model assigns no subsystems; reactions are grouped by the KEGG pathway of their KEGG reaction, so a group may be only a fragment of its pathway. Arrows are two-way because the pipeline did not curate directions.

1. retinol:NAD+ oxidoreductase, EC 1.1.1.1, 1.1.1.105
   H(+) + NADH(2-) + retinal <=> all-trans-retinol + NAD(+)  (intracellular)
   Genes: Cyagr_0584 or Cyagr_1908

2. retinol: NADP+ oxidoreductase, EC 1.1.1.-, 1.1.1.105, 1.1.1.300
   H(+) + retinal + NADPH <=> all-trans-retinol + NADP(+)  (intracellular)
   Genes: Cyagr_0584 or Cyagr_1908

Genes: Cyagr_0584, Cyagr_1908

Subsystem: Retinol metabolism